1550024.413 (emmamglass/ProbioticsAndWomensHealth): Pentose phosphate pathway
Organism: Ruthenibacterium lactatiformans
18 reactions and 30 genes.
The model file names no subsystems; reactions are grouped by the subsystem or pathway that their identifiers have in BiGG, VMH, KEGG or MetaCyc, so a group may be only a fragment of its pathway.
Gene identifiers with a prefix, such as fpa:FPR_17190, appear to be sequence matches in KEGG and can belong to other species.

reaction | equation | compartment | EC | gene rule | PMID
Phosphoglucomutase | Ribose 1-phosphate ⇌ alpha-D-Ribose 5-phosphate | cytosol | 5.4.2.2, 5.4.2.7 | fpa:FPR_17190 or fpa:FPR_21750 or fpa:FPR_27610 or fpr:FP2_09770 or ppd:Ppro_2017 or salx:SALLE_v1c03860 | -
Transketolase | D-Xylulose5-phosphate + alpha-D-Ribose 5-phosphate ⇌ Glyceraldehyde3-phosphate + Sedoheptulose7-phosphate | cytosol | 2.2.1.1 | baci:B1NLA3E_21020 or baci:B1NLA3E_21025 | -
2-Dehydro-3-Deoxy-D-Gluconate-6-Phosphate D-Glyceraldehyde-3-Phosphate-Lyase | 2-Keto-3-deoxy-6-phosphogluconate ⇌ Pyruvate + Glyceraldehyde3-phosphate | cytosol | 4.1.2.-, 4.1.2.14 | hsd:SD1D_0108 or ibu:IB211_00312 | -
2-Deoxy-D-Ribose-5-Phosphate Acetaldehyde-Lyase (D-Glyceraldehyde-3-Phosphate-Forming) | deoxyribose-5-phosphate ⇌ Acetaldehyde + Glyceraldehyde3-phosphate | cytosol | 4.1.2.4 | fpra:CG447_06180 or csh:Closa_1077 or tid:Thein_0176 | -
Transaldolase | Sedoheptulose7-phosphate + Glyceraldehyde3-phosphate ⇌ D-fructose-6-phosphate + D-Erythrose4-phosphate | cytosol | 2.2.1.2 | anr:Ana3638_05330 | -
D-Fructose 6-phosphate:D-glyceraldehyde-3-phosphate glycolaldehyde transferase | D-Xylulose5-phosphate + D-Erythrose4-phosphate ⇌ Glyceraldehyde3-phosphate + 6-O-phosphonato-beta-D-fructofuranose | cytosol | 2.2.1.1 | baci:B1NLA3E_21020 or baci:B1NLA3E_21025 | -
Ribokinase | D-Ribose + ATP ⇌ ADP + H+ + ribose-5-phosphate | cytosol | 2.7.1.15 | cbol:CGC65_21240 or mbj:KQ51_01759 | -
5-phosphoribose isomerase | ribose-5-phosphate ⇌ D-Ribulose5-phosphate | cytosol | 5.3.1.6 | capr:EQM14_02855 or pcay:FRD00_24375 or fpra:CG447_12505 | -
Erythrose-4-Phosphate Epimerase | D-Ribulose5-phosphate ⇌ D-Xylulose5-phosphate | cytosol | 5.1.3.1 | fpa:FPR_17740 | -
5-phosphoribose pyrophosphorylase | ATP + ribose-5-phosphate ⇌ AMP + H+ + PRPP | cytosol | 2.7.6.1 | rbp:B6259_00130 or esr:ES1_17370 | -
ATP:2-dehydro-3-deoxy-D-gluconate 6-phosphotransferase | 2-keto-3-deoxygluconate + ATP ⇌ 2-Dehydro-3-deoxy-D-galactonate 6-phosphate + ADP + H+ | cytosol | 2.7.1.45 | bprs:CK3_31460 or pana:BBH88_12275 or ibu:IB211_00765c | -
2-Deoxy-D-ribose 1-phosphate 1,5-phosphomutase | deoxyribose-1-phosphate ⇌ deoxyribose-5-phosphate | cytosol | 5.4.2.7 | fpa:FPR_21750 or fpr:FP2_09770 | -
Deoxyribokinase | deoxyribose-5-phosphate + ADP + H+ ⇌ Thyminose + ATP | cytosol | 2.7.1.15 | cbol:CGC65_21240 or mbj:KQ51_01759 | -
ATP:(R)-glycerate 2-phosphotransferase | ATP + Glycerate ⇌ ADP + H+ + 2-Phospho-D-glycerate | cytosol | 2.7.1.-, 2.7.1.165, 2.7.1.31 | cthd:CDO33_11370 | -
6-Phosphogluconolactonase | 6-phospho-D-glucono-1-5-lactone + H2O ⇌ 6-Phospho-D-gluconate + H+ | cytosol | 3.1.1.31 | hyj:FHG12_17955 or scc:Spico_0154 | -
6-phospho-D-gluconate:NADP+ 2-oxidoreductase | NADP + 6-Phospho-D-gluconate ⇌ 6-Phospho-2-dehydro-D-gluconate + NADPH + H+ | cytosol | 1.1.1.43 | svc:STVA_44280 | -
6-Phospho-2-dehydro-D-gluconate:NAD+ 2-oxidoreductase | NAD + 6-Phospho-D-gluconate ⇌ 6-Phospho-2-dehydro-D-gluconate + NADH + H+ | cytosol | 1.1.1.43 | svc:STVA_44280 | -
Gluconokinase | GLCN + ATP ⇌ ADP + H+ + 6-Phospho-D-gluconate | cytosol | 2.7.1.12 | ter:Tery_2732 | -

Genes: fpa:FPR_17190, fpa:FPR_21750, fpa:FPR_27610, fpr:FP2_09770, ppd:Ppro_2017, salx:SALLE_v1c03860, capr:EQM14_02855, pcay:FRD00_24375, fpra:CG447_12505, cbol:CGC65_21240, mbj:KQ51_01759, bprs:CK3_31460, pana:BBH88_12275, ibu:IB211_00765c, hsd:SD1D_0108, ibu:IB211_00312, fpra:CG447_06180, csh:Closa_1077, tid:Thein_0176, anr:Ana3638_05330, fpa:FPR_17740, cthd:CDO33_11370, baci:B1NLA3E_21020, baci:B1NLA3E_21025, hyj:FHG12_17955, scc:Spico_0154, rbp:B6259_00130, esr:ES1_17370, svc:STVA_44280, ter:Tery_2732